Generic genome-scale metabolic model of Homo sapiens (QuantitativeBiology/ai-hackathon-humangem): Drug metabolism (part 3 of 4)
Organism: Homo sapiens
572 reactions and 54 genes.

- 4-hydroxy-atorvastatin-lactone / para-hydroxy-atorvastatin lactone [endoplasmic reticulum] <=> 4-hydroxy-atorvastatin-lactone / para-hydroxy-atorvastatin lactone [cytosol]. 4HATVLACitr, no gene assigned.
- H2O + 4-hydroxy-atorvastatin-lactone / para-hydroxy-atorvastatin lactone => H+ + 4-hydroxy-atorvastatin-acid / para-hydroxy-atorvastatin acid in the cytosol. conversion of 4-hydroxy-atorvastatin-lactone to its acid form in hepatocytes (EC 3.1.1.2), encoded by PON3. PMID 11038166, 14531725, 11950779.
- ATP [cytosol] + H2O [cytosol] + 4-hydroxy-atorvastatin-acid / para-hydroxy-atorvastatin acid [cytosol] => ADP [cytosol] + H+ [cytosol] + Pi [cytosol] + 4-hydroxy-atorvastatin-acid / para-hydroxy-atorvastatin acid [extracellular]. efflux of 4-hydroxy-atorvastatin-acid into bile, encoded by ABCC2 or ABCB1. PMID 17470524, 16258024.
- 4-hydroxy-atorvastatin-acid / para-hydroxy-atorvastatin acid [cytosol] <=> 4-hydroxy-atorvastatin-acid / para-hydroxy-atorvastatin acid [extracellular]. efflux of 4-hydroxy-atorvastatin-acid into portal blood, no gene assigned. PMID 14531725, 9804052, 12036392, 18720283.
- ATP + 4-hydroxy-atorvastatin-acid / para-hydroxy-atorvastatin acid => AMP + PPi + 4-hydroxy-atorvastatin-lactone / para-hydroxy-atorvastatin lactone in the cytosol. conversion of 4-hydroxy-atorvastatin-lactone to its acid form in hepatocytes, no gene assigned. PMID 11038166, 14531725, 11950779.
- ATP [cytosol] + H2O [cytosol] + 4-hydroxy-atorvastatin-lactone / para-hydroxy-atorvastatin lactone [cytosol] => ADP [cytosol] + H+ [cytosol] + Pi [cytosol] + 4-hydroxy-atorvastatin-lactone / para-hydroxy-atorvastatin lactone [extracellular]. efflux of 4-hydroxy-atorvastatin-lactone into bile, encoded by ABCC2 or ABCB1. PMID 17470524, 16258024.
- 4-hydroxy-atorvastatin-lactone / para-hydroxy-atorvastatin lactone [cytosol] <=> 4-hydroxy-atorvastatin-lactone / para-hydroxy-atorvastatin lactone [extracellular]. efflux of 4-hydroxy-atorvastatin-lactone into portal blood, no gene assigned. PMID 14531725, 9804052, 12036392, 18720283.
- 4-hydroxy-atorvastatin-acid / para-hydroxy-atorvastatin acid [endoplasmic reticulum] <=> 4-hydroxy-atorvastatin-acid / para-hydroxy-atorvastatin acid [cytosol]. 4HATVACIDitr, no gene assigned.
- UDP-glucuronate + atorvastatin-lactone => H+ + UDP + atorvastatin-lactone-ether-glucuronide / G3 in the endoplasmic reticulum. UDP glucuronosyltransferase (atorvastatin-lactone) (EC 2.4.1.17), encoded by UGT2B7 or UGT1A1 or UGT1A8 or UGT1A3 or UGT1A4. PMID 17470524.
- H2O + atorvastatin-lactone-ether-glucuronide / G3 => glucuronate + atorvastatin-lactone in the endoplasmic reticulum. atorvastatin-lactone-ether... hydrolysis, no gene assigned. PMID 17470524.
- atorvastatin-acid [cytosol] <=> atorvastatin-acid [endoplasmic reticulum]. ATVACIDitr, no gene assigned.
- H+ + NADPH + O2 + atorvastatin-acid => H2O + NADP+ + 2-hydroxy-atorvastatin-acid / ortho-hydroxy-atorvastatin acid in the endoplasmic reticulum. oxidation of atorvastatin acid to 2-hydroxy-atorvastatin-acid in hepatocytes (EC 1.14.13.-, 1.14.14.1), encoded by CYP3A5 or CYP2C8 or CYP3A4. PMID 14531725, 9804052, 12036392, 15998357, 16388406, 18720283.
- UDP-glucuronate + 2-hydroxy-atorvastatin-acid / ortho-hydroxy-atorvastatin acid => UDP + 2-hydroxy-atorvastatin-acyl-glucuronide in the endoplasmic reticulum. glucuronidation of 2-hydroxy-atorvastatin-acid in hepatocytes (EC 2.4.1.17), encoded by UGT1A3 or UGT1A4. PMID 17470524, 16258024.
- 2-hydroxy-atorvastatin-acyl-glucuronide [endoplasmic reticulum] <=> 2-hydroxy-atorvastatin-acyl-glucuronide [cytosol]. 2HATVACIDGLUCitr, no gene assigned.
- ATP [cytosol] + H2O [cytosol] + 2-hydroxy-atorvastatin-acyl-glucuronide [cytosol] => ADP [cytosol] + H+ [cytosol] + Pi [cytosol] + 2-hydroxy-atorvastatin-acyl-glucuronide [extracellular]. efflux of 2-hydroxy-atorvastatin-acyl-glucuronide into bile, encoded by ABCC2 or ABCB1. PMID 17470524, 16258024.
- 2-hydroxy-atorvastatin-acid / ortho-hydroxy-atorvastatin acid [endoplasmic reticulum] <=> 2-hydroxy-atorvastatin-acid / ortho-hydroxy-atorvastatin acid [cytosol]. 2HATVACIDitr, no gene assigned.
- ATP + 2-hydroxy-atorvastatin-acid / ortho-hydroxy-atorvastatin acid => AMP + PPi + 2-hydroxy-atorvastatin-lactone / ortho-hydroxy-atorvastatin lactone in the cytosol. conversion of 2-hydroxy-atorvastatin-acid to its lactone form in hepatocytes, no gene assigned. PMID 11038166, 14531725, 11950779.
- H2O + 2-hydroxy-atorvastatin-lactone / ortho-hydroxy-atorvastatin lactone => H+ + 2-hydroxy-atorvastatin-acid / ortho-hydroxy-atorvastatin acid in the cytosol. conversion of 2-hydroxy-atorvastatin-lactone to its acid form in hepatocytes (EC 3.1.1.2), encoded by PON3. PMID 11038166, 14531725, 11950779.
- ATP [cytosol] + H2O [cytosol] + 2-hydroxy-atorvastatin-acid / ortho-hydroxy-atorvastatin acid [cytosol] => ADP [cytosol] + H+ [cytosol] + Pi [cytosol] + 2-hydroxy-atorvastatin-acid / ortho-hydroxy-atorvastatin acid [extracellular]. efflux of 2-hydroxy-atorvastatin-acid into bile, encoded by ABCC2 or ABCB1. PMID 17470524, 16258024.
- 2-hydroxy-atorvastatin-acid / ortho-hydroxy-atorvastatin acid [cytosol] <=> 2-hydroxy-atorvastatin-acid / ortho-hydroxy-atorvastatin acid [extracellular]. efflux of 2-hydroxy-atorvastatin-acid into portal blood, no gene assigned. PMID 14531725, 9804052, 12036392, 18720283.
- ATP [cytosol] + H2O [cytosol] + 2-hydroxy-atorvastatin-lactone / ortho-hydroxy-atorvastatin lactone [cytosol] => ADP [cytosol] + H+ [cytosol] + Pi [cytosol] + 2-hydroxy-atorvastatin-lactone / ortho-hydroxy-atorvastatin lactone [extracellular]. efflux of 2-hydroxy-atorvastatin-lactone into bile, encoded by ABCC2 or ABCB1. PMID 17470524, 16258024.
- 2-hydroxy-atorvastatin-lactone / ortho-hydroxy-atorvastatin lactone [cytosol] <=> 2-hydroxy-atorvastatin-lactone / ortho-hydroxy-atorvastatin lactone [extracellular]. efflux of 2-hydroxy-atorvastatin-lactone into portal blood, no gene assigned. PMID 14531725, 9804052, 12036392, 18720283.
- H+ + NADPH + O2 + atorvastatin-acid => H2O + NADP+ + 4-hydroxy-atorvastatin-acid / para-hydroxy-atorvastatin acid in the endoplasmic reticulum. oxidation of atorvastatin acid to 4-hydroxy-atorvastatin-acid in hepatocytes (EC 1.14.13.-, 1.14.14.1), encoded by CYP3A5 or CYP2C8 or CYP3A4. PMID 14531725, 9804052, 12036392, 15998357, 16388406, 18720283.
- UDP-glucuronate + atorvastatin-acid => UDP + atorvastatin-acyl-glucuronide / G2 in the endoplasmic reticulum. UDP glucuronosyltransferase (atorvastatin-acid) (EC 2.4.1.17), encoded by UGT2B7 or UGT1A1 or UGT1A8 or UGT1A3 or UGT1A4. PMID 17470524.
- atorvastatin-acyl-glucuronide / G2 => glucuronate + atorvastatin-lactone in the endoplasmic reticulum. spontaneous conversion of glucuronide (G2) to lactone form of atorvastatin, no gene assigned. PMID 17470524.
- 2 UDP-glucuronate + atorvastatin-acid => 2 H+ + 2 UDP + atorvastatin-ether-glucuronide -G1 in the endoplasmic reticulum. UDP glucuronosyltransferase (atorvastatin-acid) (EC 2.4.1.17), encoded by UGT1A9 or UGT1A3 or UGT1A4. PMID 17470524.
- 2 H2O + atorvastatin-ether-glucuronide -G1 => 2 glucuronate + atorvastatin-acid in the endoplasmic reticulum. atorvastatin-ether-glucuronide -G1 hydrolysis, no gene assigned. PMID 17470524.
- AKG [cytosol] + Na+ [extracellular] + Torasemide [extracellular] <=> AKG [extracellular] + Na+ [cytosol] + Torasemide [cytosol]. uptake of torasemide into hepatocytes via OAT1, encoded by SLC22A6. PMID 15039295, 16934049, 15592327, 10919840.
- Torasemide [extracellular] <=> Torasemide [cytosol]. uptake of torasemide into enterocytes via diffusion, no gene assigned.
- Torasemide [cytosol] <=> Torasemide [endoplasmic reticulum]. TMDitr, no gene assigned.
- H+ + NADPH + O2 + Torasemide => H2O + NADP+ + Torasemide-M1 in the endoplasmic reticulum. tolyl methylhydroxylation of torasemide in hepatocytes (EC 1.14.13.-), encoded by CYP2C9. PMID 7891318, 9474471, 15592327, 16969365, 19442083.
- O2 + Torasemide-M1 => H+ + H2O + Torasemide-M5 in the endoplasmic reticulum. oxidation of torasemide-M1 to M5 in hepatocytes (EC 1.14.13.-), encoded by CYP2C9. PMID 7891318, 9474471, 15592327, 16969365, 19442083.
- Torasemide-M5 [cytosol] <=> Torasemide-M5 [endoplasmic reticulum]. TMDM5itr, no gene assigned.
- Torasemide-M1 [endoplasmic reticulum] <=> Torasemide-M1 [cytosol]. TMDM1itr, no gene assigned.
- H+ + NADPH + O2 + Torasemide => H2O + NADP+ + Torasemide-M3 in the endoplasmic reticulum. hydroxylation of torasemide to torasemide-M3 in hepatocytes, no gene assigned. PMID 7891318, 9474471, 15592327, 16969365, 19442083.
- Torasemide-M3 [cytosol] <=> Torasemide-M3 [endoplasmic reticulum]. TMDM3itr, no gene assigned.
- ATP [cytosol] + H2O [cytosol] + Losartan [cytosol] => ADP [cytosol] + H+ [cytosol] + Pi [cytosol] + Losartan [extracellular]. efflux of losartan by P-gp from the enterocytes into lumen (EC 7.6.2.2), encoded by ABCB1. PMID 20103563.
- Losartan [extracellular] <=> Losartan [cytosol]. uptake of losartan via diffusion into enterocytes, no gene assigned. PMID 10725273, 18824524.
- Losartan [cytosol] <=> Losartan [endoplasmic reticulum]. LSTNitr, no gene assigned.
- O2 + Losartan => H+ + H2O + Losartan-E3174/ losartan-M6 in the endoplasmic reticulum. oxidation of losartan to active metabolite EXP3174 (M6) in hepatocytes (EC 1.14.13.-), encoded by CYP2C9 or CYP3A4. PMID 16029066, 7736913, 1352222, 8529329, 7736926, 11408373.
- UDP-glucuronate + Losartan-E3174/ losartan-M6 => UDP + Losartan-M4 (glucuronide derivative) in the endoplasmic reticulum. glucuronidation of losartan-M6 to losartan-M4 in hepatocytes, no gene assigned. PMID 16029066, 1352222, 18378273.
- Losartan-M4 (glucuronide derivative) [cytosol] <=> Losartan-M4 (glucuronide derivative) [endoplasmic reticulum]. LSTNM4itr, no gene assigned.
- Losartan-E3174/ losartan-M6 [endoplasmic reticulum] <=> Losartan-E3174/ losartan-M6 [cytosol]. LST4EXPitr, no gene assigned.
- UDP-glucuronate + Losartan => UDP + Losartan-N1-glucuronide in the endoplasmic reticulum. formation of losartan-N1-glucuronide in hepatocytes (EC 2.4.1.17), encoded by UGT1A10. PMID 18378273.
- Losartan-N1-glucuronide [cytosol] <=> Losartan-N1-glucuronide [endoplasmic reticulum]. LSTN1GLUCitr, no gene assigned.
- H+ + NADPH + O2 + Losartan => H2O + NADP+ + Losartan-M1 in the endoplasmic reticulum. oxidation of losartan to Losartan-M1 in hepatocytes (EC 1.14.13.-), encoded by CYP2C9 or CYP3A4. PMID 16029066, 1352222, 18378273.
- Losartan-M1 [cytosol] <=> Losartan-M1 [endoplasmic reticulum]. LSTNM1itr, no gene assigned.
- H+ + NADPH + O2 + Losartan => H2O + NADP+ + Losartan-M2 in the endoplasmic reticulum. oxidation of losartan to Losartan-M2 in hepatocytes (EC 1.14.13.-), encoded by CYP2C9 or CYP3A4. PMID 16029066, 1352222, 18378273.
- Losartan-M2 [cytosol] <=> Losartan-M2 [endoplasmic reticulum]. LSTNM2itr, no gene assigned.
- H+ + NADPH + O2 + Losartan => H2O + NADP+ + Losartan-M5 in the endoplasmic reticulum. oxidation of losartan to Losartan-M5 in hepatocytes (EC 1.14.13.-), encoded by CYP2C9 or CYP3A4. PMID 16029066, 1352222, 18378273.
- Losartan-M5 [cytosol] <=> Losartan-M5 [endoplasmic reticulum]. LSTNM5itr, no gene assigned.
- UDP-glucuronate + Losartan => UDP + Losartan-N2-glucuronide / Losartan-M7 in the endoplasmic reticulum. UDP glucuronosyltransferase (Losartan) (EC 2.4.1.17), encoded by UGT2B7 or UGT2B17 or UGT1A9 or UGT1A1 or UGT1A8 or UGT1A10 or UGT1A3 or UGT1A7 or UGT1A4. PMID 16029066, 1352222, 18378273.
- Losartan-N2-glucuronide / Losartan-M7 [endoplasmic reticulum] <=> Losartan-N2-glucuronide / Losartan-M7 [cytosol]. LSTNM7itr, no gene assigned.
- Losartan-N2-glucuronide / Losartan-M7 [extracellular] <=> Losartan-N2-glucuronide / Losartan-M7 [cytosol]. uptake of Losartan-N2-glucuronide / Losartan-M7 into hepatocytes via diffusion, no gene assigned. PMID 16029066.
- Losartan-N1-glucuronide [cytosol] <=> Losartan-N1-glucuronide [extracellular]. efflux of Losartan-N1-glucuronide into hepatic vein, no gene assigned. PMID 9918907, 16029066, 9518174, 1352222.
- Losartan-M1 [cytosol] <=> Losartan-M1 [extracellular]. efflux of Losartan-M1 into hepatic vein, no gene assigned. PMID 9918907, 16029066, 9518174, 1352222.
- Losartan-M2 [cytosol] <=> Losartan-M2 [extracellular]. efflux of Losartan-M2 into hepatic vein, no gene assigned. PMID 9918907, 16029066, 9518174, 1352222.
- Losartan-M4 (glucuronide derivative) [cytosol] <=> Losartan-M4 (glucuronide derivative) [extracellular]. efflux of Losartan-M4 (glucuronide derivative) into hepatic vein, no gene assigned. PMID 9918907, 16029066, 9518174, 1352222.
- Losartan-M5 [cytosol] <=> Losartan-M5 [extracellular]. efflux of Losartan-M5 into hepatic vein, no gene assigned. PMID 9918907, 16029066, 9518174, 1352222.
- ATP [cytosol] + H2O [cytosol] + N-desmethyl-rosuvastatin [cytosol] => ADP [cytosol] + H+ [cytosol] + Pi [cytosol] + N-desmethyl-rosuvastatin [extracellular]. efflux of N-desmethyl-rosuvastatin into bile (EC 7.6.2.2), encoded by ABCG2. https://link.springer.com/chapter/10.1007/978-1-4419-0840-7_2
- NADP+ + nifedipine => H+ + NADPH + Nitropyridine metabolite of nifedipine in the cytosol. oxidation of nifepine to nitropyridine metabolite in hepatocytes, no gene assigned. PMID 3203042, 12814972, 3609112.
- Nitropyridine metabolite of nifedipine [cytosol] <=> Nitropyridine metabolite of nifedipine [extracellular]. exit of nitropyridine metabolite of nifedipine into portal vein, no gene assigned. PMID 3203042.
- Nitropyridine metabolite of nifedipine [cytosol] <=> Nitropyridine metabolite of nifedipine [endoplasmic reticulum]. NFDNPYitr, no gene assigned.
- SAH + Nitropyridine metabolite of nifedipine => SAM + acid metabolite of nifedipine in the endoplasmic reticulum. demethylation of nitropyridine metabolite of nifedipine in hepatocytes, no gene assigned. PMID 3203042, 12814972, 3609112.
- H+ + NADPH + O2 + acid metabolite of nifedipine => H2O + NADP+ + hydroxy metabolite of nifedipine in the endoplasmic reticulum. oxidation of acid metabolite of nifedipine in hepatocytes (EC 1.14.13.-, 1.14.14.1), encoded by CYP3A5 or CYP3A4. PMID 3203042, 12814972, 3609112.
- hydroxy metabolite of nifedipine [endoplasmic reticulum] <=> hydroxy metabolite of nifedipine [cytosol]. NFDOHitr, no gene assigned.
- H+ + hydroxy metabolite of nifedipine <=> H2O + lactone form of nifedipine in the cytosol. lactonization of hydroxy metabolite of nifedipine in hepatocytes, no gene assigned. PMID 3203042, 12814972, 3609112.
- lactone form of nifedipine [cytosol] <=> lactone form of nifedipine [extracellular]. exit of lactone form of nifedipine into portal vein, no gene assigned. PMID 3203042.
- hydroxy metabolite of nifedipine [cytosol] <=> hydroxy metabolite of nifedipine [extracellular]. exit of hydroxy metabolite of nifedipine into portal vein, no gene assigned. PMID 3203042.
- acid metabolite of nifedipine [endoplasmic reticulum] <=> acid metabolite of nifedipine [cytosol]. NFDACitr, no gene assigned.
- acid metabolite of nifedipine [cytosol] <=> acid metabolite of nifedipine [extracellular]. exit of acid metabolite of nifedipine into portal vein, no gene assigned. PMID 3203042.
- ATP [cytosol] + H2O [cytosol] + pitavastatin-M3 [cytosol] => ADP [cytosol] + H+ [cytosol] + Pi [cytosol] + pitavastatin-M3 [extracellular]. efflux of pitavastatin-M3 into bile (EC 7.6.2.2), encoded by ABCG2. https://link.springer.com/chapter/10.1007/978-1-4419-0840-7_2
- ATP [cytosol] + H2O [cytosol] + rosuvastatin-5S-lactone [cytosol] => ADP [cytosol] + H+ [cytosol] + Pi [cytosol] + rosuvastatin-5S-lactone [extracellular]. efflux of rosuvastatin-5S-lactone into bile (EC 7.6.2.2), encoded by ABCG2. https://link.springer.com/chapter/10.1007/978-1-4419-0840-7_2
- H2O + rosuvastatin-5S-lactone => H+ + rosuvastatin in the cytosol. conversion of lactone to open acid form of rosuvastatin (EC 3.1.1.81), encoded by PON3. PMID 14693307, 11256847, 22108655, 11950779, 15801541.
- ATP [cytosol] + H2O [cytosol] + thiomethyl-sulphoxide-acetaminophen-glucuronide [cytosol] => ADP [cytosol] + H+ [cytosol] + Pi [cytosol] + thiomethyl-sulphoxide-acetaminophen-glucuronide [extracellular]. efflux of thiomethyl-sulphoxide-acetaminophen-glucuronide into hepatic vein, no gene assigned. PMID 1026559, 11215692.
- 3-hydroxy-acetaminophen [cytosol] <=> 3-hydroxy-acetaminophen [endoplasmic reticulum]. 3OHACMPitr, no gene assigned.
- AM1Ac (cyclosporine) [cytosol] <=> AM1Ac (cyclosporine) [endoplasmic reticulum]. AM1ACCSitr, no gene assigned.
- AM1c-glucuronide (cyclosporine) [cytosol] <=> AM1c-glucuronide (cyclosporine) [endoplasmic reticulum]. AM1CGLCitr, no gene assigned.
- 31-O-Desmethyl,19-Hydroxy,37, 39-Epoxy-tacrolimus [cytosol] <=> 31-O-Desmethyl,19-Hydroxy,37, 39-Epoxy-tacrolimus [endoplasmic reticulum]. EPOXTACitr, no gene assigned.
- des-isopropyl-dihydro-fluvastatin-tetranor [cytosol] <=> des-isopropyl-dihydro-fluvastatin-tetranor [endoplasmic reticulum]. FVSTETitr, no gene assigned.
- UDP-glucuronate + des-isopropyl-dihydro-fluvastatin-tetranor => H+ + UDP + des-isopropyl-dihydro-fluvastatin-tetranor-glucuronide in the endoplasmic reticulum. glucuronidation of des-isopropyl-dihydro-fluvastatin-tetranor, no gene assigned. PMID 8104114.
- des-isopropyl-dihydro-fluvastatin-tetranor-glucuronide [cytosol] <=> des-isopropyl-dihydro-fluvastatin-tetranor-glucuronide [endoplasmic reticulum]. FVSTETGLUitr, no gene assigned.
- glucuronide-thiomethyl-acetaminophen conjugate [cytosol] <=> glucuronide-thiomethyl-acetaminophen conjugate [endoplasmic reticulum]. GTACMPitr, no gene assigned.
- thiomethyl-sulphoxide-acetaminophen-glucuronide [cytosol] <=> thiomethyl-sulphoxide-acetaminophen-glucuronide [endoplasmic reticulum]. TSACMGLUCitr, no gene assigned.
- H2O2 [endoplasmic reticulum] <=> H2O2 [cytosol]. H2O2itr, encoded by AQP11 or AQP8. PMID 31546170.
- H2O + NAD+ + UDP-glucuronate => CO2 + NADH + udp-ribose in the cytosol. UDPRIBc, no gene assigned.
- PAPS [endoplasmic reticulum] <=> PAPS [cytosol]. PAPSitr, no gene assigned.
- PAPS + acetaminophen/paracetamol => H+ + PAP + sulphate-conjugate-acetaminophen in the cytosol. sulphation of acetaminophen in hepatocytes (EC 2.8.2.1), encoded by SULT1A1. PMID 2088871, 11535246, 9194521, 11215692.
- ATP [cytosol] + H2O [cytosol] + sulphate-conjugate-acetaminophen [cytosol] => ADP [cytosol] + H+ [cytosol] + Pi [cytosol] + sulphate-conjugate-acetaminophen [extracellular]. efflux of acetaminophen-sulphate into hepatic vein, encoded by ABCC3 or ABCC4. PMID 17640958.
- PAPS + cyclosporine => H+ + PAP + cyclosporine-sulphate in the cytosol. conjugation of cyclosporine with sulphate for excretion in hepatocytes, no gene assigned. PMID 8361996.
- ATP [cytosol] + H2O [cytosol] + cyclosporine-sulphate [cytosol] => ADP [cytosol] + H+ [cytosol] + Pi [cytosol] + cyclosporine-sulphate [extracellular]. efflux of cyclosporine-sulphate into bile, no gene assigned. PMID 8361996, 8595701, 3276417, 1788988. https://link.springer.com/chapter/10.1007/978-1-4419-0840-7_2
- cyclosporine-sulphate [cytosol] <=> cyclosporine-sulphate [extracellular]. efflux of cyclosporine-sulphate into hepatic vein, no gene assigned. PMID 8361996, 8595701, 3276417, 1788988. https://link.springer.com/chapter/10.1007/978-1-4419-0840-7_2
- PAPS + thiomethyl-conjugate-acetaminophen => H+ + PAP + sulphate-conjugate of thiomethyl-acetaminophen in the cytosol. sulphation of thiomethyl-acetaminophen conjugate in hepatocytes, no gene assigned. PMID 1026559.
- ATP [cytosol] + H2O [cytosol] + sulphate-conjugate of thiomethyl-acetaminophen [cytosol] => ADP [cytosol] + H+ [cytosol] + Pi [cytosol] + sulphate-conjugate of thiomethyl-acetaminophen [extracellular]. efflux of sulphate-thiomethyl-acetaminophen conjugate into hepatic vein, no gene assigned. PMID 1026559, 11215692.
- PAPS + thiomethyl-sulphoxide-conjugate-acetaminophen => H+ + PAP + thiomethyl-sulphoxide-acetaminophen-sulphate in the cytosol. sulphation of thiomethyl-sulphoxide-conjugate of acetaminophen in hepatocytes, no gene assigned. PMID 1026559.
- ATP [cytosol] + H2O [cytosol] + thiomethyl-sulphoxide-acetaminophen-sulphate [cytosol] => ADP [cytosol] + H+ [cytosol] + Pi [cytosol] + thiomethyl-sulphoxide-acetaminophen-sulphate [extracellular]. efflux of thiomethyl-sulphoxide-acetaminophen-sulphate into hepatic vein, no gene assigned. PMID 1026559, 11215692.
- H+ + NADPH + O2 + Tacrolimus => 12-HT or M-VI, 12-hydroxy tacrolimus + H2O + NADP+ in the endoplasmic reticulum. oxidation of tacrolimus in hepatocytes (EC 1.14.13.-, 1.14.14.1), encoded by CYP3A5 or CYP3A4. PMID 16501005, 12190331, 7536652, 1382896, 17965516.
- 12-HT or M-VI, 12-hydroxy tacrolimus [endoplasmic reticulum] <=> 12-HT or M-VI, 12-hydroxy tacrolimus [cytosol]. 12HTACRitr, no gene assigned.
- ATP [cytosol] + 12-HT or M-VI, 12-hydroxy tacrolimus [cytosol] + H2O [cytosol] => ADP [cytosol] + 12-HT or M-VI, 12-hydroxy tacrolimus [extracellular] + H+ [cytosol] + Pi [cytosol]. efflux of 12-hydroxy tacrolimus into intestinal lumen by ABC transporter, no gene assigned. PMID 12190331.
- 12-HT or M-VI, 12-hydroxy tacrolimus [cytosol] <=> 12-HT or M-VI, 12-hydroxy tacrolimus [extracellular]. exit of 12-hydroxy tacrolimus into portal blood, no gene assigned. PMID 12676880, 8732283, 12676880.
- 13-O-desmethyl tacrolimus, 13-DMT or M-I + H+ + SAH => 13,31-O-Didesmethyl-tacrolimus + SAM in the endoplasmic reticulum. 13-O-desmethyl tacrolimus,... to 13,31-O-Didesmethyl-tacrolimus conversion, no gene assigned. PMID 12190331, 7536652, 17965516.
- 13,31-O-Didesmethyl-tacrolimus [endoplasmic reticulum] <=> 13,31-O-Didesmethyl-tacrolimus [cytosol]. 13HTACRitr, no gene assigned.
- ATP [cytosol] + 13,31-O-Didesmethyl-tacrolimus [cytosol] + H2O [cytosol] => ADP [cytosol] + 13,31-O-Didesmethyl-tacrolimus [extracellular] + H+ [cytosol] + Pi [cytosol]. efflux of 13,31-O-Didesmethyl-tacrolimus into bile, no gene assigned. PMID 10348790, 17965516, 12190331, 7534100.
- 13,31-O-Didesmethyl-tacrolimus [cytosol] => 13,31-O-Didesmethyl-tacrolimus [extracellular]. exit of 13,31-O-Didesmethyl-tacrolimus into hepatic vein, no gene assigned. PMID 10348790, 17965516, 12190331, 7534100.
- H+ + SAH + 31-DMT or M-II, 31-O-desmethyl tacrolimus => 13,31-O-Didesmethyl-tacrolimus + SAM in the endoplasmic reticulum. SAH to 13,31-O-Didesmethyl-tacrolimus conversion, no gene assigned. PMID 12190331, 7536652, 17965516.
- H+ + SAH + Tacrolimus => 13-O-desmethyl tacrolimus, 13-DMT or M-I + SAM in the endoplasmic reticulum. demthylation of tacrolimus to 13-O-desmethyl tacrolimus in hepatocytes, no gene assigned. PMID 16501005, 12190331, 7536652, 1382896.
- 13-O-desmethyl tacrolimus, 13-DMT or M-I + H+ + SAH => 13,15-O-didesmethyl tacrolimus + SAM in the endoplasmic reticulum. 13-O-desmethyl tacrolimus to 13,15-O-didesmethyl tacrolimus conversion, no gene assigned. PMID 16501005, 12190331, 7536652, 1382896.
- 13,15-O-didesmethyl tacrolimus [endoplasmic reticulum] <=> 13,15-O-didesmethyl tacrolimus [cytosol]. 1513TACRitr, no gene assigned.
- ATP [cytosol] + 13,15-O-didesmethyl tacrolimus [cytosol] + H2O [cytosol] => ADP [cytosol] + 13,15-O-didesmethyl tacrolimus [extracellular] + H+ [cytosol] + Pi [cytosol]. 13,15-O-didesmethyl tacrolimus phosphorylation, no gene assigned. PMID 12190331.
- 13,15-O-didesmethyl tacrolimus [cytosol] <=> 13,15-O-didesmethyl tacrolimus [extracellular]. exit of 13,15-O-didesmethyl tacrolimus into portal blood, no gene assigned. PMID 12676880, 8732283, 12676880.
- 13-O-desmethyl tacrolimus, 13-DMT or M-I [endoplasmic reticulum] <=> 13-O-desmethyl tacrolimus, 13-DMT or M-I [cytosol]. 13DMTitr, no gene assigned.
- ATP [cytosol] + 13-O-desmethyl tacrolimus, 13-DMT or M-I [cytosol] + H2O [cytosol] => ADP [cytosol] + 13-O-desmethyl tacrolimus, 13-DMT or M-I [extracellular] + H+ [cytosol] + Pi [cytosol]. efflux of 13-O-desmethyl tacrolimus into intestinal lumen by ABC transporter, no gene assigned. PMID 12190331.
- 13-O-desmethyl tacrolimus, 13-DMT or M-I [cytosol] <=> 13-O-desmethyl tacrolimus, 13-DMT or M-I [extracellular]. exit of 13-O-desmethyl tacrolimus into portal blood, no gene assigned. PMID 12676880, 8732283, 12676880.
- H+ + NADPH + O2 + 4-OH-midazolam => 1,4-Dihydroxy-midazolam + H2O + NADP+ in the endoplasmic reticulum. oxidation of 4-OH-midazolam to 1,4-Dihydroxy-midazolam in hepatocytes (EC 1.14.13.-, 1.14.14.1), encoded by CYP3A5 or CYP3A4. PMID 8689807, 3196361, 8185679, 18256203, 17635335.
- 1,4-Dihydroxy-midazolam [endoplasmic reticulum] <=> 1,4-Dihydroxy-midazolam [cytosol]. 14HMDZitr, no gene assigned.
- 1,4-Dihydroxy-midazolam [cytosol] <=> 1,4-Dihydroxy-midazolam [extracellular]. efflux of 1,4-Dihydroxy-midazolam into hepatic vein, no gene assigned. PMID 18256203, 7199324.
- 1'-OH-midazolam + H+ + NADPH + O2 => 1,4-Dihydroxy-midazolam + H2O + NADP+ in the endoplasmic reticulum. oxidation of 1-OH-midazolam to 1,4-Dihydroxy-midazolam in hepatocytes (EC 1.14.13.-, 1.14.14.1), encoded by CYP3A5 or CYP3A4. PMID 8689807, 3196361, 8185679, 18256203, 17635335.
- 15-DMT or M-III, 15-O-desmethyl tacrolimus + H+ + SAH => 13,15-O-didesmethyl tacrolimus + SAM in the endoplasmic reticulum. 15-DMT or M-III to 13,15-O-didesmethyl tacrolimus conversion, no gene assigned. PMID 12190331, 7536652, 17965516.
- 15-DMT or M-III, 15-O-desmethyl tacrolimus + H+ + SAH => 15,31-O-Didesmethyl-tacrolimus + SAM in the endoplasmic reticulum. 15-DMT or M-III,... to 15,31-O-Didesmethyl-tacrolimus conversion, no gene assigned. PMID 12190331, 7536652, 17965516.
- 15,31-O-Didesmethyl-tacrolimus [endoplasmic reticulum] <=> 15,31-O-Didesmethyl-tacrolimus [cytosol]. 1531TACRitr, no gene assigned.
- ATP [cytosol] + 15,31-O-Didesmethyl-tacrolimus [cytosol] + H2O [cytosol] => ADP [cytosol] + 15,31-O-Didesmethyl-tacrolimus [extracellular] + H+ [cytosol] + Pi [cytosol]. efflux of 15, 31-O-Didesmethyl-tacrolimus into bile, no gene assigned. PMID 10348790, 17965516, 12190331, 7534100.
- 15,31-O-Didesmethyl-tacrolimus [cytosol] => 15,31-O-Didesmethyl-tacrolimus [extracellular]. exit of 15, 31-O-Didesmethyl-tacrolimus into hepatic vein, no gene assigned. PMID 10348790, 17965516, 12190331, 7534100.
- H+ + SAH + 31-DMT or M-II, 31-O-desmethyl tacrolimus => 15,31-O-Didesmethyl-tacrolimus + SAM in the endoplasmic reticulum. SAH to 15,31-O-Didesmethyl-tacrolimus conversion, no gene assigned. PMID 12190331, 7536652, 17965516.
- H+ + SAH + Tacrolimus => 15-DMT or M-III, 15-O-desmethyl tacrolimus + SAM in the endoplasmic reticulum. demethylation of tacrolimus to 15-O-desmethyl tacrolimus in hepatocytes, no gene assigned. PMID 16501005, 12190331, 7536652, 1382896.
- 15-DMT or M-III, 15-O-desmethyl tacrolimus [endoplasmic reticulum] <=> 15-DMT or M-III, 15-O-desmethyl tacrolimus [cytosol]. 15DMTitr, no gene assigned.
- ATP [cytosol] + 15-DMT or M-III, 15-O-desmethyl tacrolimus [cytosol] + H2O [cytosol] => ADP [cytosol] + 15-DMT or M-III, 15-O-desmethyl tacrolimus [extracellular] + H+ [cytosol] + Pi [cytosol]. efflux of 15-O-desmethyl tacrolimus into intestinal lumen by ABC transporter, no gene assigned. PMID 12190331.
- 15-DMT or M-III, 15-O-desmethyl tacrolimus [cytosol] <=> 15-DMT or M-III, 15-O-desmethyl tacrolimus [extracellular]. exit of 15-O-desmethyl tacrolimus into portal blood, no gene assigned. PMID 12676880, 8732283, 12676880.
- 1'-OH-midazolam + UDP-glucuronate => 1'-OH-midazolam-glucuronide + H+ + UDP in the endoplasmic reticulum. glucuronidation of 1-OH-midazolam in enterocytes (EC 2.4.1.17), encoded by UGT2B4 or UGT2B7 or UGT1A4. PMID 17998299.
- H+ + NADPH + O2 + Midazolam => 1'-OH-midazolam + H2O + NADP+ in the endoplasmic reticulum. oxidation of midazolam to 1-OH-midazolam in hepatocytes (EC 1.14.13.-, 1.14.14.1), encoded by CYP3A5 or CYP3A4. PMID 8689807, 3196361, 8185679, 18256203, 17635335.
- 1'-OH-midazolam [endoplasmic reticulum] <=> 1'-OH-midazolam [cytosol]. 1OHMDZitr, no gene assigned.
- 1'-OH-midazolam [cytosol] <=> 1'-OH-midazolam [extracellular]. efflux of 1-OH-midazolam into portal blood, no gene assigned. PMID 17498391.
- H+ + SAH + Tacrolimus => SAM + 31-DMT or M-II, 31-O-desmethyl tacrolimus in the endoplasmic reticulum. demethylation of tacrolimus to 31-O-desmethyl tacrolimus in hepatocytes, no gene assigned. PMID 16501005, 12190331, 7536652, 1382896.
- 31-DMT or M-II, 31-O-desmethyl tacrolimus [endoplasmic reticulum] <=> 31-DMT or M-II, 31-O-desmethyl tacrolimus [cytosol]. 31DMTitr, no gene assigned.
- ATP [cytosol] + H2O [cytosol] + 31-DMT or M-II, 31-O-desmethyl tacrolimus [cytosol] => ADP [cytosol] + H+ [cytosol] + Pi [cytosol] + 31-DMT or M-II, 31-O-desmethyl tacrolimus [extracellular]. efflux of 31-O-desmethyl tacrolimus into intestinal lumen by ABC transporter, no gene assigned. PMID 12190331.
- 31-DMT or M-II, 31-O-desmethyl tacrolimus [cytosol] <=> 31-DMT or M-II, 31-O-desmethyl tacrolimus [extracellular]. exit of 31-O-desmethyl tacrolimus into portal blood, no gene assigned. PMID 12676880, 8732283, 12676880.
- H2O + 3''-hydroxy-lovastatin lactone form => H+ + 3''-hydroxy-lovastatin acid form in the cytosol. conversion of 3-hydroxy-lovastatin lactone to acid form (EC 3.1.1.2), encoded by PON3. PMID 1929403.
- ATP [cytosol] + H2O [cytosol] + 3''-hydroxy-lovastatin acid form [cytosol] => ADP [cytosol] + H+ [cytosol] + Pi [cytosol] + 3''-hydroxy-lovastatin acid form [extracellular]. release of 3-hydroxy-lovastatin acid form into bile, no gene assigned. PMID 1929403.
- H+ + NADPH + O2 + acetaminophen/paracetamol => H2O + NADP+ + 3-hydroxy-acetaminophen in the endoplasmic reticulum. oxidation of acetaminophen to 3-OH-acetaminophen in hepatocytes (EC 1.14.13.-), encoded by CYP2E1 or CYP2A6. PMID 27147854, 11095574.
- ATP [cytosol] + H2O [cytosol] + 4-beta-OH-gliclazide [cytosol] => ADP [cytosol] + H+ [cytosol] + Pi [cytosol] + 4-beta-OH-gliclazide [extracellular]. excretion of 4-beta-OH-gliclazide into bile, no gene assigned. PMID 1794262.